# Microbial metabolism in diverse environments - Aminipila luticellarii
KEGG pathway amij01120
Organism: Aminipila luticellarii (Prokaryotes > Bacteria > Clostridia > Aminipila)
Genes are placed on KEGG's reference pathway by orthology. The organism may not use every step.
Class: Pathway map

## Phosphate acetyltransferase-acetate kinase pathway, acetyl-CoA => acetate (module M00579, complete in this genome)
1. Acetyl-CoA <=> Acetyl phosphate. Acetyl-CoA + Orthophosphate <=> CoA + Acetyl phosphate (R00230, EC 2.3.1.8). Catalysed by putative phosphotransacetylase: pduL (EQM06_02120), pduL (EQM06_03520), pduL (EQM06_11360).
2. Acetyl phosphate <=> Acetate. ATP + Acetate <=> ADP + Acetyl phosphate (R00315, EC 2.7.2.1). Catalysed by acetate kinase: EQM06_05960.

## Reductive pentose phosphate cycle (Calvin cycle) (module M00165, partly present)
1. CO2 + D-Ribulose 1,5-bisphosphate <=> 3-Phospho-D-glycerate. Reaction R00024. No gene is listed for this step.
2. 3-Phospho-D-glycerate <=> 3-Phospho-D-glyceroyl phosphate. ATP + 3-Phospho-D-glycerate <=> ADP + 3-Phospho-D-glyceroyl phosphate (R01512, EC 2.7.2.3). Catalysed by phosphoglycerate kinase: EQM06_08305.
3. 3-Phospho-D-glyceroyl phosphate <=> D-Glyceraldehyde 3-phosphate. D-Glyceraldehyde 3-phosphate + Orthophosphate + NAD+ <=> 3-Phospho-D-glyceroyl phosphate + NADH + H+ (R01061, EC 1.2.1.12). Catalysed by glyceraldehyde 3-phosphate dehydrogenase (phosphorylating): gap (EQM06_08310), gap (EQM06_08355).
4. D-Glyceraldehyde 3-phosphate <=> Glycerone phosphate (R01015, EC 5.3.1.1). Catalysed by triosephosphate isomerase (TIM): EQM06_08300.
5. D-Glyceraldehyde 3-phosphate + Glycerone phosphate <=> D-Fructose 1,6-bisphosphate. D-Fructose 1,6-bisphosphate <=> Glycerone phosphate + D-Glyceraldehyde 3-phosphate (R01068, EC 4.1.2.13). Catalysed by fructose-bisphosphate aldolase, class II: fba (EQM06_09820).
6. D-Fructose 1,6-bisphosphate <=> D-Fructose 6-phosphate. D-Fructose 1,6-bisphosphate + H2O <=> D-Fructose 6-phosphate + Orthophosphate (R00762, EC 3.1.3.11). Catalysed by fructose-1,6-bisphosphatase III: EQM06_02385.
7. D-Fructose 6-phosphate + D-Glyceraldehyde 3-phosphate <=> D-Erythrose 4-phosphate + D-Xylulose 5-phosphate (R01067, EC 2.2.1.1). Catalysed by transketolase: EQM06_04720, EQM06_04725.
8. D-Erythrose 4-phosphate + Glycerone phosphate <=> Sedoheptulose 1,7-bisphosphate. Sedoheptulose 1,7-bisphosphate <=> Glycerone phosphate + D-Erythrose 4-phosphate (R01829, EC 4.1.2.13). Catalysed by fructose-bisphosphate aldolase, class II: fba.
9. From the product of step 7: D-Erythrose 4-phosphate + D-Fructose 6-phosphate <=> Sedoheptulose 7-phosphate + D-Glyceraldehyde 3-phosphate. Reaction R08575. No gene is listed for this step.
10. From the product of step 8: Sedoheptulose 1,7-bisphosphate <=> Sedoheptulose 7-phosphate. Reaction R01845. No gene is listed for this step.
11. Sedoheptulose 7-phosphate + D-Glyceraldehyde 3-phosphate <=> D-Ribose 5-phosphate + D-Xylulose 5-phosphate (R01641, EC 2.2.1.1). Catalysed by transketolase: EQM06_04720, EQM06_04725.
12. D-Ribose 5-phosphate <=> D-Ribulose 5-phosphate (R01056, EC 5.3.1.6). Catalysed by ribose 5-phosphate isomerase B: rpiB (EQM06_01140).
13. From the product of step 11: D-Xylulose 5-phosphate <=> D-Ribulose 5-phosphate. D-Ribulose 5-phosphate <=> D-Xylulose 5-phosphate (R01529, EC 5.1.3.1). Catalysed by ribulose-phosphate 3-epimerase: EQM06_07995.
14. D-Ribulose 5-phosphate <=> D-Ribulose 1,5-bisphosphate. Reaction R01523. No gene is listed for this step.

## Pentose phosphate pathway (Pentose phosphate cycle) (module M00004, partly present)
1. beta-D-Glucose 6-phosphate <=> D-Glucono-1,5-lactone 6-phosphate. Reaction R02736 or R10907. No gene is listed for this step.
2. D-Glucono-1,5-lactone 6-phosphate <=> 6-Phospho-D-gluconate. Reaction R02035. No gene is listed for this step.
3. 6-Phospho-D-gluconate <=> D-Ribulose 5-phosphate. Reaction R01528 or R10221. No gene is listed for this step.
4. D-Ribulose 5-phosphate <=> D-Xylulose 5-phosphate. Reaction R01529 (EQM06_07995), as in step 13 of module M00165.
5. From the product of step 3: D-Ribulose 5-phosphate <=> D-Ribose 5-phosphate. Reaction R01056 (rpiB), as in step 12 of module M00165.
6. D-Ribose 5-phosphate + D-Xylulose 5-phosphate <=> Sedoheptulose 7-phosphate + D-Glyceraldehyde 3-phosphate. Reaction R01641 (EQM06_04720, EQM06_04725), as in step 11 of module M00165.
7. Sedoheptulose 7-phosphate + D-Glyceraldehyde 3-phosphate <=> D-Erythrose 4-phosphate + D-Fructose 6-phosphate. Reaction R08575. No gene is listed for this step.
8. D-Erythrose 4-phosphate + D-Xylulose 5-phosphate <=> D-Fructose 6-phosphate + D-Glyceraldehyde 3-phosphate. Reaction R01067 (EQM06_04720, EQM06_04725), as in step 7 of module M00165.
9. D-Fructose 6-phosphate <=> alpha-D-Glucose 6-phosphate. alpha-D-Glucose 6-phosphate <=> D-Fructose 6-phosphate (R13199, EC 5.3.1.9). Catalysed by glucose-6-phosphate isomerase: EQM06_01085.
10. alpha-D-Glucose 6-phosphate <=> beta-D-Glucose 6-phosphate (R02739, EC 5.3.1.9). Catalysed by glucose-6-phosphate isomerase: EQM06_01085.

## Reductive acetyl-CoA pathway (Wood-Ljungdahl pathway) (module M00377, partly present)
1. CO2 <=> CO. CO + H2O + 2 Oxidized ferredoxin <=> CO2 + 2 Reduced ferredoxin + 2 H+ (R07157, EC 1.2.7.4). Catalysed by anaerobic carbon-monoxide dehydrogenase catalytic subunit: cooS (EQM06_02755).
2. From the substrate of step 1: CO2 <=> Formate. Reaction R00134 or R12754. No gene is listed for this step.
3. Formate + Tetrahydrofolate <=> 10-Formyltetrahydrofolate. Tetrahydrofolate + Formate + ATP <=> ADP + Orthophosphate + 10-Formyltetrahydrofolate (R00943, EC 6.3.4.3). Catalysed by formate--tetrahydrofolate ligase: EQM06_03640.
4. 10-Formyltetrahydrofolate <=> 5,10-Methenyltetrahydrofolate. 5,10-Methenyltetrahydrofolate + H2O <=> 10-Formyltetrahydrofolate + H+ (R01655, EC 3.5.4.9). Catalysed by methylenetetrahydrofolate dehydrogenase (NADP+) / methenyltetrahydrofolate cyclohydrolase: EQM06_03645.
5. 5,10-Methenyltetrahydrofolate <=> 5,10-Methylenetetrahydrofolate. 5,10-Methylenetetrahydrofolate + NADP+ <=> 5,10-Methenyltetrahydrofolate + NADPH (R01220, EC 1.5.1.5). Catalysed by methylenetetrahydrofolate dehydrogenase (NADP+) / methenyltetrahydrofolate cyclohydrolase: EQM06_03645.
6. 5,10-Methylenetetrahydrofolate <=> 5-Methyltetrahydrofolate. 5-Methyltetrahydrofolate + NAD+ <=> 5,10-Methylenetetrahydrofolate + NADH + H+ (R07168, EC 1.5.1.54). Catalysed by methylenetetrahydrofolate reductase (NADH): EQM06_03635.
7. CO + 5-Methyltetrahydrofolate <=> Tetrahydrofolate + Acetyl-CoA. Reaction R02289 then R08433 or R10243. No gene is listed for this step.

## Further reactions
Fumarate <=> (S)-Malate. (S)-Malate <=> Fumarate + H2O (R01082, EC 4.2.1.2). Catalysed by fumarate hydratase, class II: fumC (EQM06_06800).
4-Hydroxybutyryl-CoA <=> Crotonoyl-CoA. 4-Hydroxybutyryl-CoA <=> Crotonoyl-CoA + H2O (R10782, EC 4.2.1.120). Catalysed by 4-hydroxybutyryl-CoA dehydratase / vinylacetyl-CoA-Delta-isomerase: EQM06_00080, EQM06_05020.
Acetoacetyl-CoA <=> Acetyl-CoA. 2 Acetyl-CoA <=> CoA + Acetoacetyl-CoA (R00238, EC 2.3.1.16, 2.3.1.9). Catalysed by acetyl-CoA C-acetyltransferase: EQM06_00085, EQM06_12075; acetyl-CoA acyltransferase: EQM06_12630.
4-Hydroxy-2-oxopentanoate <=> Pyruvate + Acetaldehyde. Acetaldehyde + Pyruvate <=> 4-Hydroxy-2-oxopentanoate (R00750, EC 4.1.3.39). Catalysed by 4-hydroxy 2-oxovalerate aldolase: EQM06_01040.
Acetaldehyde <=> Acetyl-CoA. Acetaldehyde + CoA + NAD+ <=> Acetyl-CoA + NADH + H+ (R00228, EC 1.2.1.10). Catalysed by acetaldehyde dehydrogenase (acetylating): EQM06_03515, EQM06_11380.
Acetyl-CoA <=> Pyruvate. 2 Reduced ferredoxin + Acetyl-CoA + CO2 + 2 H+ <=> 2 Oxidized ferredoxin + Pyruvate + CoA (R01196, EC 1.2.7.1). Catalysed by pyruvate ferredoxin oxidoreductase alpha subunit: porA (EQM06_07025); pyruvate ferredoxin oxidoreductase beta subunit: EQM06_07020; pyruvate ferredoxin oxidoreductase delta subunit: EQM06_07030; pyruvate ferredoxin oxidoreductase gamma subunit: EQM06_07035; pyruvate-ferredoxin/flavodoxin oxidoreductase: nifJ (EQM06_01975), nifJ (EQM06_05845), nifJ (EQM06_09885).
Acetyl-CoA <=> Pyruvate. Pyruvate + CoA + Oxidized flavodoxin <=> Acetyl-CoA + CO2 + Reduced flavodoxin (R10866, EC 1.2.8.1). Catalysed by pyruvate-ferredoxin/flavodoxin oxidoreductase: nifJ.
Pyruvate <=> Phosphoenolpyruvate. ATP + Pyruvate + Orthophosphate <=> AMP + Phosphoenolpyruvate + Diphosphate (R00206, EC 2.7.9.1). Catalysed by pyruvate, orthophosphate dikinase: EQM06_05400.
Pyruvate <=> Oxaloacetate. ATP + Pyruvate + HCO3- <=> ADP + Orthophosphate + Oxaloacetate (R00344, EC 6.4.1.1). Catalysed by pyruvate carboxylase: EQM06_04660.
Isocitrate <=> cis-Aconitate. Isocitrate <=> cis-Aconitate + H2O (R01900, EC 4.2.1.3). Catalysed by aconitate hydratase A / 2-methylisocitrate dehydratase: EQM06_08340.
cis-Aconitate <=> Citrate. Citrate <=> cis-Aconitate + H2O (R01325, EC 4.2.1.3). Catalysed by aconitate hydratase A / 2-methylisocitrate dehydratase: EQM06_08340.
Oxaloacetate + Acetyl-CoA <=> Citrate. Citrate + CoA <=> Acetyl-CoA + H2O + Oxaloacetate (R00351, EC 2.3.3.5). Catalysed by 2-methylcitrate synthase: EQM06_09855, EQM06_11955.
2-Oxoglutarate <=> L-Glutamate. L-Glutamate + NADP+ + H2O <=> 2-Oxoglutarate + Ammonia + NADPH + H+ (R00248, EC 1.4.1.13, 1.4.1.4). Catalysed by glutamate dehydrogenase (NADP+): EQM06_04665; glutamate synthase (NADPH) large chain: EQM06_07410; glutamate synthase (NADPH) small chain: gltA (EQM06_01985), EQM06_07405.
5-Aminopentanoate <=> 5-Oxopentanoate. 5-Aminopentanoate + 2-Oxoglutarate <=> 5-Oxopentanoate + L-Glutamate (R02274, EC 2.6.1.48). Catalysed by 4-aminobutyrate aminotransferase / (S)-3-amino-2-methylpropionate transaminase / 5-aminovalerate transaminase: EQM06_05005.
Hydroxypyruvate <=> D-Glycerate. D-Glycerate + NAD+ <=> Hydroxypyruvate + NADH + H+ (R01388, EC 1.1.1.29). Catalysed by glycerate dehydrogenase: EQM06_01345.
2-Phospho-D-glycerate <=> Phosphoenolpyruvate. 2-Phospho-D-glycerate <=> Phosphoenolpyruvate + H2O (R00658, EC 4.2.1.11). Catalysed by enolase 1/2/3: EQM06_08295.
Phenylacetic acid <=> Phenylacetyl-CoA. ATP + Phenylacetic acid + CoA <=> AMP + Diphosphate + Phenylacetyl-CoA (R02539, EC 6.2.1.30). Catalysed by phenylacetate-CoA ligase: EQM06_07705.
(3S)-3-Hydroxyadipyl-CoA <=> 3-Oxoadipyl-CoA. (3S)-3-Hydroxyadipyl-CoA + NAD+ <=> 3-Oxoadipyl-CoA + NADH + H+ (R06941, EC 1.1.1.157). Catalysed by 3-hydroxybutyryl-CoA dehydrogenase: EQM06_00125, EQM06_01090, EQM06_05185, EQM06_10710.
3-Oxoadipyl-CoA <=> Succinyl-CoA. Succinyl-CoA + Acetyl-CoA <=> CoA + 3-Oxoadipyl-CoA (R00829, EC 2.3.1.16). Catalysed by acetyl-CoA acyltransferase: EQM06_12630.
L-Aspartate <=> 4-Phospho-L-aspartate. ATP + L-Aspartate <=> ADP + 4-Phospho-L-aspartate (R00480, EC 2.7.2.4). Catalysed by aspartate kinase: EQM06_11580.
4-Phospho-L-aspartate <=> L-Aspartate 4-semialdehyde. L-Aspartate 4-semialdehyde + Orthophosphate + NADP+ <=> 4-Phospho-L-aspartate + NADPH + H+ (R02291, EC 1.2.1.11). Catalysed by aspartate-semialdehyde dehydrogenase: asd (EQM06_05975).
Trimethylamine <=> 2-(Methylthio)ethanesulfonate. Trimethylamine + Coenzyme M <=> 2-(Methylthio)ethanesulfonate + Dimethylamine (R09124, EC 2.1.1.250). Catalysed by trimethylamine---corrinoid protein Co-methyltransferase: EQM06_09315; trimethylamine corrinoid protein: EQM06_09300, EQM06_09320.
D-Fructose 6-phosphate <=> D-Fructose 1,6-bisphosphate. ATP + D-Fructose 6-phosphate <=> ADP + D-Fructose 1,6-bisphosphate (R00756, EC 2.7.1.11). Catalysed by 6-phosphofructokinase 1: pfkA (EQM06_08410).
Oxaloacetate <=> Phosphoenolpyruvate. ATP + Oxaloacetate <=> ADP + Phosphoenolpyruvate + CO2 (R00341, EC 4.1.1.49). Catalysed by phosphoenolpyruvate carboxykinase (ATP): EQM06_12430.
(Z)-But-2-ene-1,2,3-tricarboxylate <=> (2S,3R)-3-Hydroxybutane-1,2,3-tricarboxylate. (2S,3R)-3-Hydroxybutane-1,2,3-tricarboxylate <=> (Z)-But-2-ene-1,2,3-tricarboxylate + H2O (R04425, EC 4.2.1.99). Catalysed by aconitate hydratase A / 2-methylisocitrate dehydratase: EQM06_08340.
Acetaldehyde <=> Acetate. Acetaldehyde + NAD+ + H2O <=> Acetate + NADH + H+ (R00710, EC 1.2.1.3). Catalysed by aldehyde dehydrogenase (NAD+): EQM06_07530.
Acetylene <=> Ethylene. Acetylene + Reduced ferredoxin + 2 H+ + ATP + H2O <=> Ethylene + Oxidized ferredoxin + ADP + Orthophosphate (R05496, EC 1.18.6.1). Catalysed by nitrogenase iron protein NifH: EQM06_04135.
Glycolate <=> Glyoxylate. Glycolate + NAD+ <=> Glyoxylate + NADH + H+ (R00717, EC 1.1.1.29). Catalysed by glycerate dehydrogenase: EQM06_01345.
Pyruvate <=> Phosphoenolpyruvate. ATP + Pyruvate <=> ADP + Phosphoenolpyruvate (R00200, EC 2.7.1.40). Catalysed by pyruvate kinase: pyk (EQM06_12190).
Pyruvate <=> Acetyl-CoA. Acetyl-CoA + Formate <=> CoA + Pyruvate (R00212, EC 2.3.1.54). Catalysed by formate C-acetyltransferase: pflB (EQM06_03995).
(S)-3-Hydroxybutanoyl-CoA <=> Acetoacetyl-CoA. (S)-3-Hydroxybutanoyl-CoA + NADP+ <=> Acetoacetyl-CoA + NADPH + H+ (R01976, EC 1.1.1.157). Catalysed by 3-hydroxybutyryl-CoA dehydrogenase: EQM06_00125, EQM06_01090, EQM06_05185, EQM06_10710.
L-Glutamate <=> L-Glutamine. 2 L-Glutamate + NADP+ <=> L-Glutamine + 2-Oxoglutarate + NADPH + H+ (R00114, EC 1.4.1.13). Catalysed by glutamate synthase (NADPH) large chain: EQM06_07410; glutamate synthase (NADPH) small chain: gltA, EQM06_07405.
4-Aminobutanoate <=> Succinate semialdehyde. 4-Aminobutanoate + 2-Oxoglutarate <=> Succinate semialdehyde + L-Glutamate (R01648, EC 2.6.1.19). Catalysed by 4-aminobutyrate aminotransferase / (S)-3-amino-2-methylpropionate transaminase / 5-aminovalerate transaminase: EQM06_05005.
L-Glutamate <=> L-Glutamyl-tRNA(Glu). tRNA(Glu) + L-Glutamate + ATP <=> L-Glutamyl-tRNA(Glu) + Diphosphate + AMP (R05578, EC 6.1.1.17). Catalysed by glutamyl-tRNA synthetase: EQM06_01275.
L-Glutamyl-tRNA(Glu) <=> (S)-4-Amino-5-oxopentanoate. L-Glutamyl-tRNA(Glu) + NADPH + H+ <=> (S)-4-Amino-5-oxopentanoate + tRNA(Glu) + NADP+ (R04109, EC 1.2.1.70). Catalysed by glutamyl-tRNA reductase: hemA (EQM06_03670).
(S)-4-Amino-5-oxopentanoate <=> 5-Aminolevulinate. 5-Aminolevulinate <=> (S)-4-Amino-5-oxopentanoate (R02272, EC 5.4.3.8). Catalysed by glutamate-1-semialdehyde 2,1-aminomutase: hemL (EQM06_03655).
5-Aminolevulinate <=> Porphobilinogen. 2 5-Aminolevulinate <=> Porphobilinogen + 2 H2O (R00036, EC 4.2.1.24). Catalysed by porphobilinogen synthase: hemB (EQM06_03650).
Porphobilinogen <=> Hydroxymethylbilane. 4 Porphobilinogen + H2O <=> Hydroxymethylbilane + 4 Ammonia (R00084, EC 2.5.1.61). Catalysed by hydroxymethylbilane synthase: EQM06_03680.
Hydroxymethylbilane <=> Uroporphyrinogen III. Hydroxymethylbilane <=> Uroporphyrinogen III + H2O (R03165, EC 4.2.1.75). Catalysed by uroporphyrinogen III methyltransferase / synthase: cobA (EQM06_03685).
Uroporphyrinogen III <=> Precorrin 2. 2 S-Adenosyl-L-methionine + Uroporphyrinogen III <=> 2 S-Adenosyl-L-homocysteine + Precorrin 2 (R03194, EC 2.1.1.107). Catalysed by uroporphyrinogen III methyltransferase / synthase: cobA.
Isocitrate <=> 2-Oxoglutarate. Isocitrate + NAD+ <=> 2-Oxoglutarate + CO2 + NADH + H+ (R00709, EC 1.1.1.41). Catalysed by isocitrate dehydrogenase (NAD+): EQM06_08345.
3-Phospho-D-glycerate <=> 3-Phosphonooxypyruvate. 3-Phospho-D-glycerate + NAD+ <=> 3-Phosphonooxypyruvate + NADH + H+ (R01513, EC 1.1.1.95). Catalysed by D-3-phosphoglycerate dehydrogenase / 2-oxoglutarate reductase: EQM06_01365.
Glycerone phosphate <=> Methylglyoxal. Glycerone phosphate <=> Methylglyoxal + Orthophosphate (R01016, EC 4.2.3.3). Catalysed by methylglyoxal synthase: EQM06_01290.
D-Ribose 5-phosphate <=> 5-Phospho-alpha-D-ribose 1-diphosphate. ATP + D-Ribose 5-phosphate <=> AMP + 5-Phospho-alpha-D-ribose 1-diphosphate (R01049, EC 2.7.6.1). Catalysed by ribose-phosphate pyrophosphokinase: EQM06_04320.
L-Lysine <=> (2R,3R)-3-Methylornithine (R10010, EC 5.4.99.58). Catalysed by methylornithine synthase: pylB (EQM06_09285).
(2R,3R)-3-Methylornithine + L-Lysine <=> (2R,3R)-3-Methylornithinyl-N6-lysine. L-Lysine + (2R,3R)-3-Methylornithine + ATP <=> (2R,3R)-3-Methylornithinyl-N6-lysine + Products of ATP breakdown (R10011, EC 6.3.2.59). Catalysed by 3-methylornithine--L-lysine ligase: pylC (EQM06_09280).
(2R,3R)-3-Methylornithinyl-N6-lysine <=> (2R,3R)-3-Methylglutamyl-5-semialdehyde-N6-lysine. (2R,3R)-3-Methylornithinyl-N6-lysine + NAD+ + H2O <=> (2R,3R)-3-Methylglutamyl-5-semialdehyde-N6-lysine + Ammonia + NADH + H+ (R10012, EC 1.4.1.-). Catalysed by 3-methylornithyl-N6-L-lysine dehydrogenase: pylD (EQM06_09270).
Glutaconyl-1-CoA <=> Crotonoyl-CoA. Glutaconyl-1-CoA <=> Crotonoyl-CoA + CO2 (R03028, EC 1.3.8.6, 7.2.4.5). Catalysed by glutaconyl-CoA/methylmalonyl-CoA decarboxylase subunit gamma: EQM06_10270.
L-Serine <=> O-Acetyl-L-serine. L-Serine + Acetyl-CoA <=> O-Acetyl-L-serine + CoA (R00586, EC 2.3.1.30). Catalysed by serine O-acetyltransferase: EQM06_09120.
Hydrogen sulfide + O-Acetyl-L-serine <=> Acetate + L-Cysteine. O-Acetyl-L-serine + Hydrogen sulfide <=> L-Cysteine + Acetate (R00897, EC 2.5.1.47). Catalysed by cysteine synthase: cysK (EQM06_05350), cysK (EQM06_08855).
2-Phospho-D-glycerate <=> 3-Phospho-D-glycerate (R01518, EC 5.4.2.12). Catalysed by 2,3-bisphosphoglycerate-independent phosphoglycerate mutase: EQM06_04095; 2,3-bisphosphoglycerate-independent phosphoglycerate mutase: EQM06_01375.
alpha-D-Glucose 6-phosphate <=> beta-D-Fructose 6-phosphate (R02740, EC 5.3.1.9). Catalysed by glucose-6-phosphate isomerase: EQM06_01085.
Formate <=> CO2. Formate + NAD+ <=> H+ + CO2 + NADH (R00519, EC 1.17.1.9). Catalysed by formate dehydrogenase major subunit: EQM06_07165.
L-Aspartate 4-semialdehyde <=> (2S,4S)-4-Hydroxy-2,3,4,5-tetrahydrodipicolinate. L-Aspartate 4-semialdehyde + Pyruvate <=> (2S,4S)-4-Hydroxy-2,3,4,5-tetrahydrodipicolinate + H2O (R10147, EC 4.3.3.7). Catalysed by 4-hydroxy-tetrahydrodipicolinate synthase: EQM06_05970.
3-Oxopimeloyl-CoA <=> Glutaryl-CoA. 3-Oxopimeloyl-CoA + CoA <=> Glutaryl-CoA + Acetyl-CoA (R05586, EC 2.3.1.16). Catalysed by acetyl-CoA acyltransferase: EQM06_12630.
Ammonia <=> L-Glutamine. ATP + L-Glutamate + Ammonia <=> ADP + Orthophosphate + L-Glutamine (R00253, EC 6.3.1.2). Catalysed by glutamine synthetase: EQM06_07415, EQM06_12420.
3'-Phosphoadenylyl sulfate <=> Adenylyl sulfate. 3'-Phosphoadenylyl sulfate + H2O <=> Adenylyl sulfate + Orthophosphate (R00508, EC 3.1.3.7). Catalysed by bifunctional oligoribonuclease and PAP phosphatase NrnA: EQM06_07665.
Nitrogen <=> Ammonia. 16 ATP + Nitrogen + 8 Reduced ferredoxin + 8 H+ + 16 H2O <=> 16 Orthophosphate + 16 ADP + 8 Oxidized ferredoxin + 2 Ammonia + Hydrogen (R05185, EC 1.18.6.1). Catalysed by nitrogenase iron protein NifH: EQM06_04135.
Carbamoyl phosphate <=> Ammonia + CO2. ATP + Ammonia + HCO3- <=> ADP + Carbamoyl phosphate + H2O (R00150, EC 2.7.2.2). Catalysed by carbamate kinase: arcC (EQM06_05060).
D-Fructose 1-phosphate <=> Glycerone phosphate. D-Fructose 1-phosphate <=> Glycerone phosphate + D-Glyceraldehyde (R02568, EC 4.1.2.13). Catalysed by fructose-bisphosphate aldolase, class II: fba.
D-Glucose 1-phosphate <=> alpha-D-Glucose 6-phosphate (R00959, EC 5.4.2.2). Catalysed by phosphoglucomutase: EQM06_00810.
Butanal <=> Butanoyl-CoA. Butanal + CoA + NAD+ <=> Butanoyl-CoA + NADH + H+ (R01172, EC 1.2.1.10). Catalysed by acetaldehyde dehydrogenase (acetylating): EQM06_03515, EQM06_11380.
Butanoyl-CoA <=> Crotonoyl-CoA. Butanoyl-CoA + FAD <=> FADH2 + Crotonoyl-CoA (R01175, EC 1.3.8.1). Catalysed by butyryl-CoA dehydrogenase: EQM06_07260.
O-Phospho-L-homoserine <=> L-Threonine. O-Phospho-L-homoserine + H2O <=> L-Threonine + Orthophosphate (R01466, EC 4.2.3.1). Catalysed by threonine synthase: EQM06_01285.
L-Threonine <=> Glycine. L-Threonine <=> Glycine + Acetaldehyde (R00751, EC 4.1.2.48). Catalysed by threonine aldolase: EQM06_09105.
L-Homoserine <=> L-Aspartate 4-semialdehyde. L-Homoserine + NAD+ <=> L-Aspartate 4-semialdehyde + NADH + H+ (R01773, EC 1.1.1.3). Catalysed by homoserine dehydrogenase: EQM06_05040, EQM06_08325.
L-Homoserine <=> L-Aspartate 4-semialdehyde. L-Homoserine + NADP+ <=> L-Aspartate 4-semialdehyde + NADPH + H+ (R01775, EC 1.1.1.3). Catalysed by homoserine dehydrogenase: EQM06_05040, EQM06_08325.
L-Homoserine <=> O-Succinyl-L-homoserine. Succinyl-CoA + L-Homoserine <=> CoA + O-Succinyl-L-homoserine (R01777, EC 2.3.1.46). Catalysed by homoserine O-succinyltransferase/O-acetyltransferase: metA (EQM06_02390), metA (EQM06_11575).
(S)-Lactate <=> Pyruvate. (S)-Lactate + NAD+ <=> Pyruvate + NADH + H+ (R00703, EC 1.1.1.27). Catalysed by L-lactate dehydrogenase: EQM06_04780.
N-Succinyl-LL-2,6-diaminoheptanedioate <=> LL-2,6-Diaminoheptanedioate. N-Succinyl-LL-2,6-diaminoheptanedioate + H2O <=> Succinate + LL-2,6-Diaminoheptanedioate (R02734, EC 3.5.1.18). Catalysed by succinyl-diaminopimelate desuccinylase: EQM06_02365, pepV (EQM06_10810).
meso-2,6-Diaminoheptanedioate <=> L-Lysine. meso-2,6-Diaminoheptanedioate <=> L-Lysine + CO2 (R00451, EC 4.1.1.20). Catalysed by diaminopimelate decarboxylase: lysA (EQM06_03945), lysA (EQM06_12215).
L-Fuculose 1-phosphate <=> (S)-Lactaldehyde + Glycerone phosphate. L-Fuculose 1-phosphate <=> Glycerone phosphate + (S)-Lactaldehyde (R02262, EC 4.1.2.17). Catalysed by L-fuculose-phosphate aldolase: EQM06_00155.
D-Allose 6-phosphate <=> D-Allulose 6-phosphate (R09030, EC 5.3.1.6). Catalysed by ribose 5-phosphate isomerase B: rpiB.
3-Hydroxy-3-(4-methylpent-3-en-1-yl)glutaryl-CoA <=> 7-Methyl-3-oxo-6-octenoyl-CoA. 3-Hydroxy-3-(4-methylpent-3-en-1-yl)glutaryl-CoA <=> 7-Methyl-3-oxo-6-octenoyl-CoA + Acetate (R08090, EC 4.1.3.4). Catalysed by hydroxymethylglutaryl-CoA lyase: EQM06_03355.
7-Methyl-3-oxo-6-octenoyl-CoA <=> 5-Methylhex-4-enoyl-CoA + Acetyl-CoA. 7-Methyl-3-oxo-6-octenoyl-CoA + CoA <=> 5-Methylhex-4-enoyl-CoA + Acetyl-CoA (R08091, EC 2.3.1.16). Catalysed by acetyl-CoA acyltransferase: EQM06_12630.
5-Methyl-3-oxo-4-hexenoyl-CoA <=> 3-Methylcrotonyl-CoA. 5-Methyl-3-oxo-4-hexenoyl-CoA + CoA <=> 3-Methylcrotonyl-CoA + Acetyl-CoA (R08095, EC 2.3.1.16). Catalysed by acetyl-CoA acyltransferase: EQM06_12630.
O-Phospho-L-serine <=> 3-Phosphonooxypyruvate. O-Phospho-L-serine + 2-Oxoglutarate <=> 3-Phosphonooxypyruvate + L-Glutamate (R04173, EC 2.6.1.52). Catalysed by phosphoserine aminotransferase: serC (EQM06_01370).
2,3,4,5-Tetrahydrodipicolinate <=> (2S,4S)-4-Hydroxy-2,3,4,5-tetrahydrodipicolinate. 2,3,4,5-Tetrahydrodipicolinate + NAD+ + H2O <=> (2S,4S)-4-Hydroxy-2,3,4,5-tetrahydrodipicolinate + NADH + H+ (R04198, EC 1.17.1.8). Catalysed by 4-hydroxy-tetrahydrodipicolinate reductase: dapB (EQM06_02025).
2,3,4,5-Tetrahydrodipicolinate <=> (2S,4S)-4-Hydroxy-2,3,4,5-tetrahydrodipicolinate. 2,3,4,5-Tetrahydrodipicolinate + NADP+ + H2O <=> (2S,4S)-4-Hydroxy-2,3,4,5-tetrahydrodipicolinate + NADPH + H+ (R04199, EC 1.17.1.8). Catalysed by 4-hydroxy-tetrahydrodipicolinate reductase: dapB.
Chloroacetaldehyde <=> Chloroacetic acid. Chloroacetaldehyde + NAD+ + H2O <=> Chloroacetic acid + NADH + H+ (R05286, EC 1.2.1.3). Catalysed by aldehyde dehydrogenase (NAD+): EQM06_07530.
trans-3-Chloroallyl aldehyde <=> trans-3-Chloroacrylic acid. trans-3-Chloroallyl aldehyde + H2O <=> trans-3-Chloroacrylic acid + 2 H+ (R05237, EC 1.2.1.3). Catalysed by aldehyde dehydrogenase (NAD+): EQM06_07530.
cis-3-Chloroallyl aldehyde <=> cis-3-Chloroacrylic acid. cis-3-Chloroallyl aldehyde + H2O <=> cis-3-Chloroacrylic acid + 2 H+ (R05238, EC 1.2.1.3). Catalysed by aldehyde dehydrogenase (NAD+): EQM06_07530.
Benzoylacetyl-CoA <=> Benzoyl-CoA. Benzoylacetyl-CoA + CoA <=> Benzoyl-CoA + Acetyl-CoA (R05506, EC 2.3.1.16). Catalysed by acetyl-CoA acyltransferase: EQM06_12630.
3-Hydroxy-5-oxohexanoate <=> 3-Hydroxy-5-oxohexanoyl-CoA. 3-Hydroxy-5-oxohexanoate + Acetyl-CoA <=> 3-Hydroxy-5-oxohexanoyl-CoA + Acetate (R07832, EC 2.8.3.8). Catalysed by acetate CoA/acetoacetate CoA-transferase alpha subunit: EQM06_02260, EQM06_11625, EQM06_12645; acetate CoA/acetoacetate CoA-transferase beta subunit: EQM06_02265, EQM06_11620, EQM06_12640.
2,4-Diamino-6-nitrotoluene <=> 2,4-Diamino-6-hydroxylaminotoluene (R08034, EC 1.2.7.1, 1.2.7.4). Catalysed by pyruvate ferredoxin oxidoreductase alpha subunit: porA; pyruvate ferredoxin oxidoreductase beta subunit: EQM06_07020; pyruvate ferredoxin oxidoreductase delta subunit: EQM06_07030; pyruvate ferredoxin oxidoreductase gamma subunit: EQM06_07035; anaerobic carbon-monoxide dehydrogenase catalytic subunit: cooS.
3,24-Dioxocholest-4-en-26-oyl-CoA <=> 3-Oxochol-4-en-24-oyl-CoA. 3,24-Dioxocholest-4-en-26-oyl-CoA + CoA <=> 3-Oxochol-4-en-24-oyl-CoA + Propanoyl-CoA (R13467, EC 2.3.1.16). Catalysed by acetyl-CoA acyltransferase: EQM06_12630.
3,22-Dioxochol-4-en-24-oyl-CoA <=> 3-Oxopregnene-20-carboxyl-CoA. 3,22-Dioxochol-4-en-24-oyl-CoA + CoA <=> 3-Oxopregnene-20-carboxyl-CoA + Acetyl-CoA (R13471, EC 2.3.1.16). Catalysed by acetyl-CoA acyltransferase: EQM06_12630.
3-[(3aS,4S,5R,7aS)-5-Hydroxy-7a-methyl-1-oxooctahydro-1H-inden-4-yl]-3-oxopropanoyl-CoA <=> (3aS,4S,5R,7aS)-5-Hydroxy-7a-methyl-1-oxooctahydro-1H-indene-4-carboxyl-CoA + Acetyl-CoA. 3-[(3aS,4S,5R,7aS)-5-Hydroxy-7a-methyl-1-oxooctahydro-1H-inden-4-yl]-3-oxopropanoyl-CoA + CoA <=> (3aS,4S,5R,7aS)-5-Hydroxy-7a-methyl-1-oxooctahydro-1H-indene-4-carboxyl-CoA + Acetyl-CoA (R13479, EC 2.3.1.16). Catalysed by acetyl-CoA acyltransferase: EQM06_12630.
9-Carboxy-6-methyl-3,7-dioxononanoyl-CoA <=> 7-Carboxy-4-methyl-5-oxoheptanoyl-CoA. 9-Carboxy-6-methyl-3,7-dioxononanoyl-CoA + CoA <=> 7-Carboxy-4-methyl-5-oxoheptanoyl-CoA + Acetyl-CoA (R13483, EC 2.3.1.16). Catalysed by acetyl-CoA acyltransferase: EQM06_12630.

## Modules complete in this genome
Phosphate acetyltransferase-acetate kinase pathway, acetyl-CoA => acetate (M00579)

## Related pathways
Glycolysis / Gluconeogenesis; Citrate cycle (TCA cycle); Pentose phosphate pathway; Fructose and mannose metabolism; Ascorbate and aldarate metabolism; Purine metabolism; Glycine, serine and threonine metabolism; Lysine biosynthesis; Lysine degradation; Tyrosine metabolism; Phenylalanine metabolism; Benzoate degradation; Pyruvate metabolism; Chloroalkane and chloroalkene degradation; Glyoxylate and dicarboxylate metabolism; Nitrotoluene degradation; Methane metabolism; Carbon fixation by Calvin cycle; Other carbon fixation pathways; Vitamin B6 metabolism; Nicotinate and nicotinamide metabolism; Pinene, camphor and geraniol degradation; Nitrogen metabolism; Sulfur metabolism
